One subsystem of cl2-2a_transposed_filled_constrained (YahyaFarooqi/AntiGEM), a genome-scale metabolic model of Bacillus subtilis subsp. subtilis str. 168: 15 reactions and 12 genes.
The model file names no subsystems; reactions are grouped by the subsystem or pathway that their identifiers have in BiGG, VMH, KEGG or MetaCyc, so a group may be only a fragment of its pathway.

reaction | equation | compartment | EC | gene rule | PMID
Methylmalonate semialdehyde dehydrogenase | 2-Methyl-3-oxopropanoate + CoA + NAD+ -> CO2 + NADH + Propanoyl-CoA | cytosol | 1.2.1.27 | iolA [BSU39760] | - Closed in the default model.
Acetolactate synthase | H+ + 2 Pyruvate -> (S)-2-Acetolactate + CO2 | cytosol | 2.2.1.6 | (ilvB [BSU28310] and ilvH [BSU28300]) or alsS [BSU36010] | -
Ketol-acid reductoisomerase (2,3-dihydroxy-3-methylbutanoate) | (S)-2-Acetolactate + H+ + NADPH -> (R)-2,3-Dihydroxy-3-methylbutanoate + NADP+ | cytosol | 1.1.1.86, 1.1.1.383 | ilvC [BSU28290] | -
Dihydroxy-acid dehydratase (2,3-dihydroxy-3-methylbutanoate) | (R)-2,3-Dihydroxy-3-methylbutanoate -> 3-Methyl-2-oxobutanoate + H2O | cytosol | 4.2.1.9 | ilvD [BSU21870] | -
2-isopropylmalate synthase | 3-Methyl-2-oxobutanoate + Acetyl-CoA + H2O -> 3-Carboxy-3-hydroxy-4-methylpentanoate + CoA + H+ | cytosol | 2.3.3.13 | leuA [BSU28280] | -
2-isopropylmalate hydratase | 3-Carboxy-3-hydroxy-4-methylpentanoate -> 2-Isopropylmaleate + H2O | cytosol | 4.2.1.33 | leuC [BSU28260] and leuD [BSU28250] | -
3-isopropylmalate dehydratase | 2-Isopropylmaleate + H2O -> 3-Carboxy-2-hydroxy-4-methylpentanoate | cytosol | 4.2.1.33 | leuC [BSU28260] and leuD [BSU28250] | -
3-isopropylmalate dehydrogenase | 3-Carboxy-2-hydroxy-4-methylpentanoate + NAD+ -> 3-Carboxy-4-methyl-2-oxopentanoate + H+ + NADH | cytosol | 1.1.1.85 | leuB [BSU28270] | -
2-Oxo-4-methyl-3-carboxypentanoate decarboxylation | 3-Carboxy-4-methyl-2-oxopentanoate + H+ -> 4-Methyl-2-oxopentanoate + CO2 | cytosol | 1.1.1.85 | - | -
Leucine transaminase | 4-Methyl-2-oxopentanoate + L-Glutamate -> 2-Oxoglutarate + L-Leucine | cytosol | 2.6.1.42, 2.6.1.6, 2.6.1.67 | ilvK [BSU38550] or ilvE [BSU02390] | -
Valine transaminase | 3-Methyl-2-oxobutanoate + L-Glutamate -> 2-Oxoglutarate + L-Valine | cytosol | 2.6.1.42, 2.6.1.6 | ilvK [BSU38550] or ilvE [BSU02390] | -
2-aceto-2-hydroxybutanoate synthase | 2-Oxobutanoate + H+ + Pyruvate -> (S)-2-Aceto-2-hydroxybutanoate + CO2 | cytosol | 2.2.1.6 | alsS [BSU36010] or (ilvB [BSU28310] and ilvH [BSU28300]) | -
Ketol-acid reductoisomerase (2-Acetolactate) | (S)-2-Aceto-2-hydroxybutanoate + H+ + NADPH -> (R)-2,3-Dihydroxy-3-methylpentanoate + NADP+ | cytosol | 1.1.1.86 | ilvC [BSU28290] | -
Dihydroxy-acid dehydratase (2,3-dihydroxy-3-methylpentanoate) | (R)-2,3-Dihydroxy-3-methylpentanoate -> (S)-3-Methyl-2-oxopentanoate + H2O | cytosol | 4.2.1.9 | ilvD [BSU21870] | -
Isoleucine transaminase | (S)-3-Methyl-2-oxopentanoate + L-Glutamate -> 2-Oxoglutarate + L-Isoleucine | cytosol | 2.6.1.42 | ilvE [BSU02390] or ilvK [BSU38550] | -

Genes: ilvD, ilvE, ilvK, leuB, leuA, leuC, leuD, ilvC, iolA, ilvB, ilvH, alsS

Subsystem: Valine, leucine, and isoleucine metabolism